A KEGG organism pathway
Organism: Leuconostoc carnosum (Prokaryotes > Bacteria > Bacilli > Leuconostoc)
Derived from the reference map by orthology, which does not show that the pathway is active here.

## Reactions
  Hydrogen sulfide => L-Cysteine. O-Acetyl-L-serine + Hydrogen sulfide <=> L-Cysteine + Acetate (R00897, EC 2.5.1.47). Catalysed by cysteine synthase: C270_04310.

The pathway described above: Sulfur cycle - Leuconostoc carnosum
KEGG pathway lcn01320
Class: Pathway map

Sulfur is one of the six most common chemical elements CHNOPS that constitute living organisms. This map shows a biogeochemical cycle of sulfur compounds and how different microorganisms are responsible for chemical transformations under different environments including atmospheric, hydrospheric and lithospheric environments. Details of chemical reactions and responsible enzymes are shown in map00920 for Sulfur metabolism. Here chemical transformations are represented by KEGG modules, including sulfur reduction from elemental sulfur to hydrogen sulfide by sulfur-reducing bacteria and archaea, sulfide oxidation from hydrogen sulfide to elemental sulfur by sulfur-oxidizing phototrophs, sulfur oxidataion from thiosulfate to sulfate by sulfur-oxidizing chemotrophs, dissimilatory sulfate reduction by sulfate-reducing bacteria and archaea, and assimilatory sulfate reduction by both prokaryotes and eukaryotes excluding animals.

## Modules complete in this genome
  Cysteine biosynthesis, serine => cysteine (M00021)
